# Pyrimidine metabolism - Flavobacterium sp. YJ01
KEGG pathway fly00240
Organism: Flavobacterium sp. YJ01 (Prokaryotes > Bacteria > Bacteroidota > Flavobacterium)
Projected from a reference pathway through KEGG orthologs, so not all of it need apply to this organism.
Only part of this genome's gene assignments is listed here.
Class: Metabolism > Nucleotide metabolism

[Reactions]
* L-Glutamine => Carbamoyl phosphate. 2 ATP + L-Glutamine + HCO3- + H2O <=> 2 ADP + Orthophosphate + L-Glutamate + Carbamoyl phosphate (R00575, EC 6.3.5.5). Catalysed by carbamoyl-phosphate synthase large subunit: carB (P0R33_16765); carbamoyl-phosphate synthase small subunit: carA (P0R33_15580).
* Orotate + 5-Phospho-alpha-D-ribose 1-diphosphate <=> Orotidine 5'-phosphate. Orotidine 5'-phosphate + Diphosphate <=> Orotate + 5-Phospho-alpha-D-ribose 1-diphosphate (R01870, EC 2.4.2.10). Catalysed by orotate phosphoribosyltransferase: pyrE (P0R33_03820).
* Orotidine 5'-phosphate => UMP. Orotidine 5'-phosphate <=> UMP + CO2 (R00965, EC 4.1.1.23). Catalysed by orotidine-5'-phosphate decarboxylase: pyrF (P0R33_05090).
* dUTP => dUMP. dUTP + H2O <=> dUMP + Diphosphate (R02100, EC 3.6.1.23). Catalysed by dUTP diphosphatase: dut (P0R33_12505).
* UMP <=> UDP. ATP + UMP <=> ADP + UDP (R00158, EC 2.7.4.22). Catalysed by uridylate kinase: pyrH (P0R33_14650).
* Uracil => UMP. UMP + Diphosphate <=> Uracil + 5-Phospho-alpha-D-ribose 1-diphosphate (R00966, EC 2.4.2.9). Catalysed by uracil phosphoribosyltransferase: upp (P0R33_12600).
* UMP => Uridine. UMP + H2O <=> Uridine + Orthophosphate (R00963, EC 3.1.3.5). Catalysed by 5'/3'-nucleotidase: surE (P0R33_10630).
* Uridine => UMP. ATP + Uridine <=> ADP + UMP (R00964, EC 2.7.1.48). Catalysed by uridine kinase: udk (P0R33_17235).
* Uridine => UMP. UTP + Uridine <=> UDP + UMP (R00967). Catalysed by uridine kinase: udk.
* Uridine => UMP. GTP + Uridine <=> GDP + UMP (R00968, EC 2.7.1.48). Catalysed by uridine kinase: udk.
* Uridine => UMP. ITP + Uridine <=> IDP + UMP (R00970). Catalysed by uridine kinase: udk.
* Uridine => UMP. dGTP + Uridine <=> dGDP + UMP (R01880). Catalysed by uridine kinase: udk.
* Uridine => UMP. dTTP + Uridine <=> dTDP + UMP (R02097). Catalysed by uridine kinase: udk.
* Uridine => UMP. dCTP + Uridine <=> dCDP + UMP (R02327). Catalysed by uridine kinase: udk.
* Uridine => UMP. dUTP + Uridine <=> dUDP + UMP (R02332). Catalysed by uridine kinase: udk.
* dUMP => Deoxyuridine. dUMP + H2O <=> Deoxyuridine + Orthophosphate (R02102, EC 3.1.3.5). Catalysed by 5'/3'-nucleotidase: surE.
* dTMP => Thymidine. dTMP + H2O <=> Thymidine + Orthophosphate (R01569, EC 3.1.3.5). Catalysed by 5'/3'-nucleotidase: surE.
* Cytidine => CMP. ATP + Cytidine <=> ADP + CMP (R00513, EC 2.7.1.48). Catalysed by uridine kinase: udk.
* CMP => Cytidine. CMP + H2O <=> Cytidine + Orthophosphate (R00511, EC 3.1.3.5). Catalysed by 5'/3'-nucleotidase: surE.
* Cytidine => CMP. UTP + Cytidine <=> UDP + CMP (R00516). Catalysed by uridine kinase: udk.
* CMP <=> CDP. ATP + CMP <=> ADP + CDP (R00512, EC 2.7.4.25). Catalysed by CMP/dCMP kinase: cmk (P0R33_23080).
* dCMP => Deoxycytidine. dCMP + H2O <=> Deoxycytidine + Orthophosphate (R01664, EC 3.1.3.5). Catalysed by 5'/3'-nucleotidase: surE.
* dCMP <=> dCDP. ATP + dCMP <=> ADP + dCDP (R01665, EC 2.7.4.25). Catalysed by CMP/dCMP kinase: cmk.
* Deoxycytidine => Deoxyuridine. Deoxycytidine + H2O <=> Deoxyuridine + Ammonia (R02485, EC 3.5.4.5). Catalysed by cytidine deaminase: cdd (P0R33_10040).
* Cytidine => CMP. GTP + Cytidine <=> GDP + CMP (R00517, EC 2.7.1.48). Catalysed by uridine kinase: udk.
* Cytidine => CMP. dATP + Cytidine <=> dADP + CMP (R01548). Catalysed by uridine kinase: udk.
* Cytidine => Uridine. Cytidine + H2O <=> Uridine + Ammonia (R01878, EC 3.5.4.5). Catalysed by cytidine deaminase: cdd.
* Cytidine => CMP. dGTP + Cytidine <=> dGDP + CMP (R02091). Catalysed by uridine kinase: udk.
* Cytidine => CMP. dCTP + Cytidine <=> dCDP + CMP (R02371). Catalysed by uridine kinase: udk.
* Cytidine => CMP. dUTP + Cytidine <=> dUDP + CMP (R02372). Catalysed by uridine kinase: udk.
* 3'-UMP => Uridine. 3'-UMP + H2O <=> Uridine + Orthophosphate (R01877, EC 3.1.3.6). Catalysed by 5'/3'-nucleotidase: surE.
* 3'-CMP => Cytidine. 3'-CMP + H2O <=> Cytidine + Orthophosphate (R02370, EC 3.1.3.6). Catalysed by 5'/3'-nucleotidase: surE.
